Pentose phosphate pathway in Blautia torques ERR2230104
Subsystem of AGORA2 Blautia torques ERR2230104, a genome-scale metabolic model of Blautia torques ERR2230104, version 2.01. It holds 13 reactions and 16 genes.

- 2-Dehydro-3-deoxy-D-gluconate 6-phosphate <-> Glyceraldehyde 3-phosphate + Pyruvate in the cytosol. 2-dehydro-3-deoxy-D-gluconate-6-phosphate (EC 4.1.2.14), encoded by ERR2230104.contigs.RAST.CDS.2541 and ERR2230104.contigs.RAST.CDS.2541. MetaNetX MNXR55318.
- 2-deoxy-D-ribose 5-phosphate(2-) <-> Acetaldehyde + Glyceraldehyde 3-phosphate in the cytosol. 2-Deoxy-D-ribose-5-phosphate acetaldehyde-lyase (EC 4.1.2.4), encoded by ERR2230104.contigs.RAST.CDS.1754. MetaNetX MNXR50871.
- alpha-D-Ribose 5-phosphate + D-xylulose 5-phosphate(2-) <-> Glyceraldehyde 3-phosphate + Sedoheptulose 7-phosphate in the cytosol. Transketolase (EC 2.2.1.1), encoded by ERR2230104.contigs.RAST.CDS.2246 or ERR2230104.contigs.RAST.CDS.2245. MetaNetX MNXR104868.
- D-Erythrose 4-phosphate + D-xylulose 5-phosphate(2-) <-> D-Fructose 6-phosphate + Glyceraldehyde 3-phosphate in the cytosol. Transketolase (EC 2.2.1.1), encoded by ERR2230104.contigs.RAST.CDS.2246 or ERR2230104.contigs.RAST.CDS.2245. KEGG R01830; MetaNetX MNXR104869.
- ATP + Sedoheptulose 7-phosphate -> ADP + proton + Sedoheptulose 1,7-bisphosphate in the cytosol. ATPSedoheptulose 7-phosphate 1-phosphotransferase (EC 2.7.1.11), encoded by ERR2230104.contigs.RAST.CDS.910 or ERR2230104.contigs.RAST.CDS.2041 or ERR2230104.contigs.RAST.CDS.2140 or ERR2230104.contigs.RAST.CDS.2241. MetaNetX MNXR4174.
- Sedoheptulose 1,7-bisphosphate <-> Dihydroxyacetone phosphate + D-Erythrose 4-phosphate in the cytosol. Sedoheptulose 1,7-bisphosphate D-glyceraldehyde-3-phosphate-lyase (EC 4.1.2.13), encoded by ERR2230104.contigs.RAST.CDS.1462. MetaNetX MNXR2186.
- alpha-D-Ribose 1-phosphate <-> alpha-D-Ribose 5-phosphate in the cytosol. Phosphopentomutase (EC 5.4.2.-, 5.4.2.2, 5.4.2.7), encoded by ERR2230104.contigs.RAST.CDS.1757. MetaNetX MNXR103115.
- ATP + alpha-D-Ribose 5-phosphate <-> AMP + proton + 5-Phospho-alpha-D-ribose 1-diphosphate in the cytosol. Phosphoribosylpyrophosphate Synthetase (EC 2.7.6.1), encoded by ERR2230104.contigs.RAST.CDS.2097 or ERR2230104.contigs.RAST.CDS.1906. MetaNetX MNXR103215.
- alpha-D-Ribose 5-phosphate <-> D-ribulose 5-phosphate(2-) in the cytosol. Ribose-5-Phosphate Isomerase (EC 5.3.1.6), encoded by ERR2230104.contigs.RAST.CDS.1530. MetaNetX MNXR104084.
- D-ribulose 5-phosphate(2-) <-> D-xylulose 5-phosphate(2-) in the cytosol. Ribulose 5-Phosphate 3-Epimerase (EC 5.1.3.1), encoded by ERR2230104.contigs.RAST.CDS.1210 or ERR2230104.contigs.RAST.CDS.1509. KEGG R01529; MetaNetX MNXR104083.
- ATP + L-Ribulose -> ADP + proton + L-Ribulose 5-phosphate in the cytosol. L-ribulokinase (L-ribulose) (EC 2.7.1.16), no gene assigned. MetaNetX MNXR5448.
- ATP + D-xylulose -> ADP + proton + D-xylulose 5-phosphate(2-) in the cytosol. Xylulokinase (EC 2.7.1.17), encoded by ERR2230104.contigs.RAST.CDS.525. KEGG R01639; MetaNetX MNXR105255.
- 2-Deoxy-D-ribose 1-phosphate <-> 2-deoxy-D-ribose 5-phosphate(2-) in the cytosol. 2-Deoxy-D-Ribose 1-Phosphate 1, 5-Phosphomutase Ec:5.4.2.7, encoded by ERR2230104.contigs.RAST.CDS.1757. MetaNetX MNXR4396.